Organism: Caenorhabditis elegans
Category: Metabolic

Summary:
A triglyceride (TG, triacylglycerol, TAG, or triacylglyceride) is an ester derived from glycerol and three fatty acids. Triglycerides are the main constituents of body fat in humans and other animals, as well as vegetable fat (Wikipedia). De novo biosynthesis of triglycerides is also known as the phosphatidic acid pathway. All membrane-localized enzymes are coloured dark green in the image. First, dihydroxyacetone phosphate (or glycerone phosphate) from glycolysis is used by the cytoplasmic enzyme glycerol-3-phosphate dehydrogenase [NAD(+)] to synthesize sn-glycerol 3-phosphate. Second, the mitochondrial outer membrane enzyme glycerol-3-phosphate acyltransferase esterifies an acyl-group to the sn-1 position of sn-glycerol 3-phosphate to form 1-acyl-sn-glycerol 3-phosphate (lysophosphatidic acid or LPA). The next three steps are localized to the endoplasmic reticulum membrane. The enzyme 1-acyl-sn-glycerol-3-phosphate acyltransferase converts LPA into phosphatidic acid (1,2-diacyl-sn-glycerol 3-phosphate) by esterifying an acyl-group to the sn-2 position of the glycerol backbone. Next, phosphatidate phosphatase catalyzes the conversion of phosphatidic acid into diacylglycerol. Last, the enzyme diacylglycerol O-acyltransferase synthesizes triacylglycerol from diacylglycerol and a fatty acyl-CoA.

Reactions and transport:
1. NADH + Dihydroxyacetone phosphate + Hydrogen Ion => NAD + Glycerol 3-phosphate; catalyst: Glycerol-3-phosphate dehydrogenase [NAD(+)], cytoplasmic (gpdh-2)
2. Oleoyl-CoA + Glycerol 3-phosphate => Coenzyme A + LPA(18:1(9Z)/0:0); catalyst: Probable glycerol-3-phosphate acyltransferase, mitochondrial (acl-6)
3. Transport: LPA(18:1(9Z)/0:0) [Mitochondrial Outer Membrane] => LPA(18:1(9Z)/0:0) [Endoplasmic Reticulum Membrane]
4. LPA(18:1(9Z)/0:0) + Oleoyl-CoA => Coenzyme A + PA(18:1(9Z)/18:1(9Z)); catalyst: Putative 1-acyl-sn-glycerol-3-phosphate acyltransferase acl-1 (acl-1)
5. Water + PA(18:1(9Z)/18:1(9Z)) => DG(18:1(9Z)/18:1(9Z)/0:0) + Phosphate; catalyst: LiPIN (Mammalian lipodystrophy associated) homolog (lpin-1)
6. DG(18:1(9Z)/18:1(9Z)/0:0) + Oleoyl-CoA => Coenzyme A + TG(18:1(9Z)/18:1(9Z)/18:1(9Z))[iso]; catalyst: O-acyltransferase (mboa-2)

Linked pathways:
Glycolysis via Dihydroxyacetone phosphate

Proteins:
Probable glycerol-3-phosphate dehydrogenase 2 (gpdh-2, P34517); O-acyltransferase (mboa-2, Q9NCE1); LiPIN (Mammalian lipodystrophy associated) homolog (lpin-1, Q9XXT5); Putative 1-acyl-sn-glycerol-3-phosphate acyltransferase acl-1 (acl-1, Q93841); Probable glycerol-3-phosphate acyltransferase, mitochondrial (acl-6, Q22949)

Metabolites:
Coenzyme A; DG(18:1(9Z)/18:1(9Z)/0:0); Dihydroxyacetone phosphate; Glycerol 3-phosphate; Hydrogen Ion; LPA(18:1(9Z)/0:0); NAD; NADH; Oleoyl-CoA; PA(18:1(9Z)/18:1(9Z)); Phosphate; TG(18:1(9Z)/18:1(9Z)/18:1(9Z))[iso]; Water

Pathway: De Novo Triacylglycerol Biosynthesis TG(18:1(9Z)/18:1(9Z)/18:1(9Z)) (SMP0086118, PW087137)